# Steroid degradation - Shewanella sp. LZH-2
KEGG pathway shel00984
Organism: Shewanella sp. LZH-2 (Prokaryotes > Bacteria > other Gammaproteobacteria > Shewanella)
Genes are placed on KEGG's reference pathway by orthology. The organism may not use every step.
Only part of this genome's gene assignments is listed here.
Class: Metabolism > Xenobiotics biodegradation and metabolism

## Reactions
* 3-[(3aS,4S,5R,7aS)-5-Hydroxy-7a-methyl-1-oxooctahydro-1H-inden-4-yl]-3-oxopropanoyl-CoA => Acetyl-CoA + (3aS,4S,5R,7aS)-5-Hydroxy-7a-methyl-1-oxooctahydro-1H-indene-4-carboxyl-CoA. 3-[(3aS,4S,5R,7aS)-5-Hydroxy-7a-methyl-1-oxooctahydro-1H-inden-4-yl]-3-oxopropanoyl-CoA + CoA <=> (3aS,4S,5R,7aS)-5-Hydroxy-7a-methyl-1-oxooctahydro-1H-indene-4-carboxyl-CoA + Acetyl-CoA (R13479, EC 2.3.1.16). Catalysed by acetyl-CoA acyltransferase: fadA (JM642_00065), fadI (JM642_07305).
* 9-Carboxy-6-methyl-3,7-dioxononanoyl-CoA => Acetyl-CoA + 7-Carboxy-4-methyl-5-oxoheptanoyl-CoA. 9-Carboxy-6-methyl-3,7-dioxononanoyl-CoA + CoA <=> 7-Carboxy-4-methyl-5-oxoheptanoyl-CoA + Acetyl-CoA (R13483, EC 2.3.1.16). Catalysed by acetyl-CoA acyltransferase: fadA, fadI.
* 3,24-Dioxocholest-4-en-26-oyl-CoA => Propanoyl-CoA + 3-Oxochol-4-en-24-oyl-CoA. 3,24-Dioxocholest-4-en-26-oyl-CoA + CoA <=> 3-Oxochol-4-en-24-oyl-CoA + Propanoyl-CoA (R13467, EC 2.3.1.16). Catalysed by acetyl-CoA acyltransferase: fadA, fadI.
* 3,22-Dioxochol-4-en-24-oyl-CoA => Acetyl-CoA + 3-Oxopregnene-20-carboxyl-CoA. 3,22-Dioxochol-4-en-24-oyl-CoA + CoA <=> 3-Oxopregnene-20-carboxyl-CoA + Acetyl-CoA (R13471, EC 2.3.1.16). Catalysed by acetyl-CoA acyltransferase: fadA, fadI.
